Nucleotide Metabolism in an organism or community that the file does not name
Subsystem of P2_E7 (Mvgnu/glyclact), a genome-scale metabolic model of an organism or community that the file does not name. It holds 35 reactions and 9 genes.
The model file names no subsystems; reactions are grouped by the subsystem or pathway that their identifiers have in BiGG, VMH, KEGG or MetaCyc, so a group may be only a fragment of its pathway.

reaction | equation | compartment | EC | gene rule | PMID
ADK2: Adenylate kinase (Inorganic triphosphate) | AMP + Inorganic triphosphate <-> ADP + Diphosphate | cytosol | 2.7.4.3 | HLNFMLOO_04395 | -
ASPCT_2: Aspartate carbamoyltransferase | L-Aspartate + Carbamoyl phosphate -> N-Carbamoyl-L-aspartate + H+ + Phosphate | cytosol | - | HLNFMLOO_04270 | -
CDDTPP: DTTP cytidine 5'-phosphotransferase | Cytidine + DTTP <-> CMP + DTDP + H+ | cytosol | - | HLNFMLOO_01604 | -
CMPDAi: CMP deaminase | CMP + H2O + H+ -> Ammonium + UMP | cytosol | 3.5.4.12 | HLNFMLOO_00931 | -
CTPS1: CTP synthase  NH3 | ATP + Ammonium + UTP -> ADP + CTP + 2 H+ + Phosphate | cytosol | 6.3.4.2 | HLNFMLOO_00422 | -
CYTDK1_1: Cytidine kinase (ATP) | ATP + Cytidine -> ADP + CMP + H+ | cytosol | - | HLNFMLOO_01604 | -
CYTDK2_1: Cytidine kinase (GTP) | Cytidine + GTP -> CMP + GDP + H+ | cytosol | - | HLNFMLOO_01604 | -
CYTK11_1: Cytidylate kinase (dCMP,dGTP) | Cytidine + DGTP <-> CMP + DGDP + H+ | cytosol | - | HLNFMLOO_01604 | -
DACTPP: DATP cytidine 5'-phosphotransferase | Cytidine + DATP -> CMP + DADP + H+ | cytosol | - | HLNFMLOO_01604 | -
DADNK_1: Deoxyadenosine kinase | ATP + Deoxyadenosine -> ADP + DAMP + H+ | cytosol | - | HLNFMLOO_03514 | -
DAUPP: DATP uridine 5'-phosphotransferase | DATP + Uridine -> DADP + UMP + H+ | cytosol | - | HLNFMLOO_01604 | -
DCPP: DCTP cytidine 5'-phosphotransferase | Cytidine + DCTP -> CMP + DCDP + H+ | cytosol | - | HLNFMLOO_01604 | -
DGNSK_1: ATP deoxyguanosine 5'-phosphotransferase | ATP + Deoxyguanosine -> ADP + DGMP + H+ | cytosol | - | HLNFMLOO_03514 | -
DGUPP: DGTP uridine 5'-phosphotransferase | DGTP + Uridine -> DGDP + UMP + H+ | cytosol | - | HLNFMLOO_01604 | -
DTUPP: DTTP uridine 5'-phosphotransferase | DTTP + Uridine -> DTDP + UMP + H+ | cytosol | - | HLNFMLOO_01604 | -
DUCYTP: DUTP cytidine 5'-phosphotransferase | Cytidine + DUTP -> CMP + DUDP + H+ | cytosol | - | HLNFMLOO_01604 | -
DUUPP: DUTP uridine 5'-phosphotransferase | DUTP + Uridine -> DUDP + UMP + H+ | cytosol | - | HLNFMLOO_01604 | -
MCSNAH: 5-Methylcytosine aminohydrolase | 5-Methylcytosine + H2O + H+ -> Ammonium + Thymine | cytosol | 3.5.4.1 | HLNFMLOO_03062 | -
PUNP1_1: Purine-nucleoside phosphorylase (Adenosine) | Adenosine + Phosphate <-> Adenine + Alpha-D-Ribose 1-phosphate | cytosol | - | HLNFMLOO_00634 | -
PUNP2_1: Purine-nucleoside phosphorylase (Deoxyadenosine) | Deoxyadenosine + Phosphate <-> 2-Deoxy-D-ribose 1-phosphate + Adenine | cytosol | - | HLNFMLOO_00634 | -
DURIPP_1: Deoxyuridine phosphorylase | Deoxyuridine + Phosphate <-> 2-Deoxy-D-ribose 1-phosphate + Uracil | cytosol | - | HLNFMLOO_00634 | -
PUNP4_1: Purine-nucleoside phosphorylase (Deoxyguanosine) | Deoxyguanosine + Phosphate <-> 2-Deoxy-D-ribose 1-phosphate + Guanine | cytosol | - | HLNFMLOO_00634 | -
PUNP6_1: Purine-nucleoside phosphorylase (Deoxyinosine) | Deoxyinosine + Phosphate <-> 2-Deoxy-D-ribose 1-phosphate + Hypoxanthine | cytosol | - | HLNFMLOO_00634 | -
PUNP5_1: Purine-nucleoside phosphorylase (Inosine) | Inosine + Phosphate <-> Hypoxanthine + Alpha-D-Ribose 1-phosphate | cytosol | - | HLNFMLOO_00634 | -
PUNP7_1: Purine-nucleoside phosphorylase (Xanthosine) | Phosphate + Xanthosine <-> Alpha-D-Ribose 1-phosphate + Xanthine | cytosol | - | HLNFMLOO_00634 | -
PUNP3_1: Purine-nucleoside phosphorylase (Guanosine) | Guanosine + Phosphate -> Guanine + Alpha-D-Ribose 1-phosphate | cytosol | - | HLNFMLOO_00634 | -
TMDK1_1: Thymidine kinase (ATP:thymidine) | ATP + Thymidine -> ADP + DTMP + H+ | cytosol | - | HLNFMLOO_01548 | -
UCPP: UTP cytidine 5'-phosphotransferase | Cytidine + UTP -> CMP + UDP + H+ | cytosol | - | HLNFMLOO_01604 | -
UDCTPP: DCTP uridine 5'-phosphotransferase | DCTP + Uridine -> DCDP + UMP + H+ | cytosol | - | HLNFMLOO_01604 | -
UDUPP: UTP uridine 5'-phosphotransferase | Uridine + UTP -> UDP + UMP + H+ | cytosol | - | HLNFMLOO_01604 | -
URIK1_1: Uridine kinase (ATP:Uridine) | ATP + Uridine -> ADP + UMP + H+ | cytosol | - | HLNFMLOO_01604 | -
URIK2_1: Uridine kinase (GTP:Uridine) | GTP + Uridine -> GDP + UMP + H+ | cytosol | - | HLNFMLOO_01604 | -
URIK3_1: Uridine kinase (ITP:Uridine) | ITP + Uridine -> IDP + UMP + H+ | cytosol | - | HLNFMLOO_01604 | -
DURIK1_1: Deoxyuridine kinase (ATP:Deoxyuridine) | ATP + Deoxyuridine -> ADP + DUMP + H+ | cytosol | - | HLNFMLOO_01548 | -
NTD1_1: 5'-nucleotidase (dUMP) | DUMP + H2O -> Deoxyuridine + Phosphate | cytosol | - | HLNFMLOO_01548 | -